MAG001 (azddzasw/eletromics_project_data): Lipopolysaccharide biosynthesis
Organism: an organism or community that the file does not name
13 reactions and 13 genes.
The model file names no subsystems; reactions are grouped by the subsystem or pathway that their identifiers have in BiGG, VMH, KEGG or MetaCyc, so a group may be only a fragment of its pathway.

- H2O + Phosphoenolpyruvate + D-Arabinose5-phosphate -> Phosphate + 3-Deoxy-D-manno-octulosonate8-phosphate in the cytosol. phosphoenolpyruvate:D-arabinose-5-phosphate C-(1-carboxyvinyl)transferase (phosphate-hydrolysing, 2-carboxy-2-oxoethyl-forming) (EC 2.5.1.55, 4.1.2.16), encoded by MAG001_2_351.
- H2O + 3-Deoxy-D-manno-octulosonate8-phosphate -> Phosphate + KDO in the cytosol. 3-Deoxy-D-manno-octulosonate-8-phosphate 8-phosphohydrolase (EC 3.1.3.45), encoded by MAG001_2_353.
- CTP + KDO -> PPi + H+ + CMP-KDO in the cytosol. CTP:3-deoxy-D-manno-octulosonate cytidylyltransferase (EC 2.7.7.38), encoded by MAG001_2_350.
- CMP-KDO + KDO-lipid IV(A) <-> CMP + H+ + kdo2-lipid iva in the cytosol. CMP-3-deoxy-D-manno-oct-2-ulosonate:(KDO)-lipid IVA 3-deoxy-D-manno-oct-2-ulosonate transferase (EC 2.4.99.13), encoded by MAG001_2_348.
- CMP-KDO + Lipid IV(A) <-> CMP + H+ + KDO-lipid IV(A) in the cytosol. CMP-3-deoxy-D-manno-oct-2-ulosonate:lipid IVA 3-deoxy-D-manno-oct-2-ulosonate transferase (EC 2.4.99.12), encoded by MAG001_2_348.
- ATP + D-Glycero-D-manno-heptose7-phosphate -> ADP + H+ + D-Glycero-D-manno-heptose1-7-bisphosphate in the cytosol. ATP:D-glycero-beta-D-manno-heptose 7-phosphate 1-phosphotransferase (EC 2.7.1.167), encoded by MAG001_4_5 or MAG001_4_4 or MAG001_4_5 or MAG001_4_4.
- ATP + D-Glycero-D-manno-heptose1-phosphate -> PPi + ADP-D-glycero-D-manno-heptose in the cytosol. ATP:D-glycero-beta-D-manno-heptose 1-phosphate adenylyltransferase (EC 2.7.7.70), encoded by MAG001_4_5 or MAG001_4_4 or MAG001_4_5 or MAG001_4_4.
- UDP-N-acetylglucosamine + H+ + HMA -> UDP-3-O-(beta-hydroxymyristoyl)-N-acetylglucosamine + ACP in the cytosol. (R)-3-Hydroxytetradecanoly-[acyl-carrier-protein]:UDP-N-acetyl-glucosamine 3-O-(3-hydroxytetradecanoyl)transferase (EC 2.3.1.129), encoded by MAG001_1_453 or MAG001_2_344.
- H2O + UDP-3-O-(beta-hydroxymyristoyl)-N-acetylglucosamine <-> Acetate + UDP-3-O-(beta-hydroxymyristoyl)-D-glucosamine in the cytosol. UDP-3-O-[(3R)-3-hydroxymyristoyl]-N-acetylglucosamine amidohydrolase (EC 3.5.1.108), encoded by MAG001_2_342.
- UDP-3-O-(beta-hydroxymyristoyl)-D-glucosamine + HMA -> UDP-2,3-bis(3-hydroxytetradecanoyl)glucosamine + ACP in the cytosol. (3R)-3-hydroxymyristoyl-[acyl-carrier protein]:UDP-3-O-[(3R)-3-hydroxymyristoyl]-alpha-D-glucosamine N-acetyltransferase (EC 2.3.1.191), encoded by MAG001_2_337.
- UDP-2,3-bis(3-hydroxytetradecanoyl)glucosamine + Lipid X <-> UDP + Lipid A disaccharide in the cytosol. UDP-2,3-bis(3-hydroxytetradecanoyl)glucosamine:2,3-bis-(3-hydroxytetradecanoyl)-alpha-D-glucosaminyl-1-phosphate 2,3-bis(3-hydroxytetradecanoyl)-glucosaminyltransferase (EC 2.4.1.182), encoded by MAG001_2_346.
- ATP + Lipid A disaccharide -> ADP + H+ + Lipid IV(A) in the cytosol. ATP:2,3,2',3'-tetrakis(3-hydroxytetradecanoyl)-D-glucosaminyl-beta-D-1,6-glucosaminyl-alpha-phosphate 4-O'-phosphotransferase (EC 2.7.1.130), encoded by MAG001_2_349.
- H2O + UDP-2,3-bis(3-hydroxytetradecanoyl)glucosamine -> 2 H+ + UMP + Lipid X in the cytosol. UDP-2,3-bis[(3R)-3-hydroxymyristoyl]-alpha-D-glucosamine 2,3-bis[(3R)-3-hydroxymyristoyl]-beta-D-glucosaminyl 1-phosphate phosphohydrolase (EC 3.6.1.54), encoded by MAG001_2_345.